One subsystem of Psychrobacter_sp__S7_bc06__testmultiplegenomes_RAST_fbamodel_SEED_model (TheMEMOLab/SalmonMicrobialGenomeAtlas_SMGA), a genome-scale metabolic model of Psychrobacter sp.: 3 reactions and 2 genes.
The model file names no subsystems; reactions are grouped by the subsystem or pathway that their identifiers have in BiGG, VMH, KEGG or MetaCyc, so a group may be only a fragment of its pathway.

1. 6-Amino-2-oxohexanoate cyclation
   2-Oxo-6-aminocaproate → H2O + H+ + delta1-Piperideine-2-carboxylate  (cytosol_0)
   Genes: unknown gene

2. L-Lysine 2,3-aminomutase, EC 5.4.3.2
   L-Lysine ⇌ L-beta-Lysine  (cytosol_0)
   Genes: Psychrobacter_sp._S7_bc06__testmultiplegenomes.RAST.CDS.2070

3. L-Pipecolate:oxygen 1,6-oxidoreductase, EC 1.5.3.7
   O2 + L-Pipecolate → H2O2 + H+ + delta1-Piperideine-6-L-carboxylate  (cytosol_0)
   Genes: Psychrobacter_sp._S7_bc06__testmultiplegenomes.RAST.CDS.1587

Subsystem: Lysine degradation